Exchange and demand reactions in an organism or community that the file does not name
Subsystem of SRR9205598.asm1 (Gibbons-Lab/2021_microbiome_course_data), a genome-scale metabolic model of an organism or community that the file does not name. It holds 256 reactions.

Boundary reactions, cytosol, leaves the system: P-Cresol; 4-Hydroxy-benzyl alcohol; S-Adenosyl-4-methylthio-2-oxobutanoate; Lipoate (protein bound); Siroheme.
Boundary reactions, extracellular space, both ways: (R)-Propane-1,2-diol; (S)-Propane-1,2-diol; 2,5-diketo-D-gluconate; 2-Aminoethylphosphonate; 2-Dehydro-D-gluconate; N 2 methyl 3 5 dinitrophenyl 4 methyl 3 5 dinitroaniline; 2 methyl butanoic acid; 2 methylpropanoic acid; 2-Phosphoglycolate; N N bis 3 5 dinitrotolyl amine; 3 AMP; 3 CMP; Guanosine 3 phosphate; 3-Methylbutanoic acid; 3 methylbutanoic acid; 3 UMP; 4-Amino-5-hydroxymethyl-2-methylpyrimidine; 4-Hydroxyphenylacetate; Trans 4 Hydroxy L proline; 4 Oxopentanoate; 5-Dehydro-D-gluconate; 5'-deoxyribose; 5-Methylthio-D-ribose; L-alanine-D-glutamate-meso-2,6-diaminoheptanedioate; L-alanine-D-glutamate; L-alanine-L-glutamate; Alpha L Arabinan; L-Cysteate; 3 hydroxyheptanoic acid; 3 Hydroxy 10 phenyldecanoic acid; 3 Hydroxy 7 phenylheptanoic acid; 3 Hydroxy 6 phenylhexanoic acid; 3 Hydroxy 9 phenylnonanoic acid; 3 Hydroxy 8 phenyloctanoic acid; 3 Hydroxy 5 phenylpentanoic acic; 3 Hydroxypentanoic acid; 4-aminobenzoate-glutamate; L Arabinitol; Acetaldehyde; N-Acetyl-D-glucosamine; N-Acetylneuraminate; R Acetoin; Acetamide; Adenine; D-Alanine; L-Alanine; D-Alanyl-D-alanine; Alginate 5 units of D mannuronate completelly acetylated; L-Arabinose; Alpha-L-Arabinan (3 subunits); L-Arginine; L-Asparagine; L-Aspartate; Biotin; Butyrate (n-C4:0); Benzoate; Calcium; L-Carnosine; Cellobiose; Choline; Choline sulfate; Chsterol c; Citrate; Chloride; Carboxymycobactin T (R=8 carbon, final carbon is carboxyl group); CO2; Carbon monoxide; Coenzyme A; Co2+; L-Carnitine; Copper; Hydrogen cyanide; L-Cysteine; 2,3-dihydroxybenzoate; DAMP; Decanoate (n-C10:0); DCMP; DGMP; DIMP C10H12N4O7P; Deoxyribose; DTMP; DUMP; 1-deoxy-D-xylulose; Enterochelin; Formaldehyde; Fe2+; Iron (Fe3+); Fe(III)dicitrate; 2-3-dihydroxybenzoylserine trimer-Fe-III; Ferrypyoverdine P putida KT2440 specific; Fe-enterobactin; Folate; D-Fructose; L-Fucose; Fumarate; Sn-Glycero-3-phosphocholine; Glycerophosphoglycerol; Glycerophosphoserine; Beta D-Galactose; D-Galactose; D-Galactarate; D-Galactonate; D Galactarate; Galactomannan(n=4 repeat units mannose, alpha-1,4 man); Galactomannan(n=6 repeat units mannose, alpha-1,4 man); Galactitol; D-Galacturonate; Glycolaldehyde; D-Glucose; Glucomannan (n=4 repeat units, glc beta-1,4 man); Glucomannan (n=6 repeat units, glc beta-1,4 man); D-Gluconate; D-Glucuronate; L-Glutamine; L-Glutamate; Beta-1,3/1,4-glucan (Barley, n=4, Glc beta1->3,4 Glc); Beta-1,3/1,4-glucan (Barley, n=6, Glc beta1->3,4 Glc); Glycine; D-Glyceraldehyde; Glycine betaine; Glycerol 2-phosphate; Glycerol 3-phosphate; Glycerol; Glycolate; Oxidized glutathione; Reduced glutathione; Guanine; Hydrogen; Hydrogen peroxide; H2O; Hydrogen sulfide; H+; Hydroxylamine; Bicarbonate; 3-[(3aS,4S,5R,7aS)-5-hydroxy-7a-methyl-1-oxo-octahydro-1H-indene-4-carboxylate; L-Histidine; Heptanoate; Hexanoate (n-C6:0); Isobutanol; L-Isoleucine; Indole; Myo-Inositol; Iron bound extracellular staphyloferrin A; Iron bound extracellular staphyloferrin B; Isovalerate; Potassium; D-Lactate; L-Lactate; Lactose; L-Leucine.
Boundary reactions, extracellular space, both ways: Lipoate; Laminaribiose; L-Lysine; L-Lyxose; M-Xylene; D-Malate; L-Malate; Maltose; Maltohexaose; D-Mannose; Mannotetraose; Methanol; D-Methionine; L-Methionine; 1-O-methyl-Beta-D-glucuronate; L methionine R oxide; L Methionine S oxide; (R)-mevalonate; Magnesium; Manganese; Molybdate; Methanesulfonate; Nitrogen; Ammonium; Nitrite; Nitrate; Nitric oxide; O2; Octanoate (n-C8:0); Ornithine; Oxalate; P-methyltoluene; Phenylacetaldehyde; Phenethylamine; L-Phenylalanine; 10 Phenyldecanoic acid; 7 Phenylheptanoic acid; 6 Phenylhexanoic acid; Protoheme; 9 Phenylnonanoic acid; 8 Phenyloctanoic acid; 5 phenylvaleric acid; Phosphate; Pimelate; Diphosphate; L-Proline; L-Prolinylglycine; O-Phospho-L-serine; Pentanoate; Putrescine; Pyoverdine P putida specific; Alpha-D-Ribose 5-phosphate; Raffinose; D-Ribose; Riboflavin C17H20N4O6; L-Rhamnose; Sulfur; Salicylate; Salmochelin-S4; Salmochelin-S4-Fe-III; D-Sorbitol; Selenate; D-Serine; L-Serine; Siroheme; Selenite; Sulfite; Sulfate; Spermidine; Staphyloferrin A; Staphyloferrin B; Succinate; Sucrose; D-tartrate; Taurine; Thiocyanate; Thiamin; L-Threonine; L-Threonine O-3-phosphate; Thymine; 2 4 6 Trinitrotoluene; Toluene; Trehalose; L-Tryptophan; Thiosulfate; L-Tyrosine; Undecaprenyl diphosphate; Undecaprenyl phosphate; UDPglucose; Uracil; Urate; Urea; L-Valine; Xanthine; Xanthosine 5'-phosphate; Xylotriose; D-Xylose; Xylan (4 backbone units, 1 glcur side chain); Xylan (8 backbone units, 2 glcur side chain); Xylobiose; Zinc.